Transport, extracellular in an organism that the file does not name
Subsystem of Published model iYO844, a genome-scale metabolic model of an organism that the file does not name. It holds 39 reactions and 53 genes.
The model file names no subsystems; reactions are grouped by the subsystem or pathway that their identifiers have in BiGG, VMH, KEGG or MetaCyc, so a group may be only a fragment of its pathway.

1. L-arginine transport in via proton symport (ARGt2)
   arg-L [extracellular] + h [extracellular] -> arg-L [cytoplasm] + h [cytoplasm]
   Genes: BG10624 or BG10933 or BG14154

2. D-glucose transport in via proton symport (GLCt2)
   glc-D [extracellular] + h [extracellular] -> glc-D [cytoplasm] + h [cytoplasm]
   Genes: BG13075

3. Urea transport via facilitate diffusion (UREAt)
   urea [extracellular] <-> urea [cytoplasm]

4. L-histidine transport in via proton symport (HISt2)
   h [extracellular] + his-L [extracellular] -> h [cytoplasm] + his-L [cytoplasm]
   Genes: BG11101 or BG12750

5. L-isoleucine transport in via proton symport (ILEt2)
   h [extracellular] + ile-L [extracellular] -> h [cytoplasm] + ile-L [cytoplasm]
   Genes: BG11918 or (BG11916 and BG11915) or BG12573

6. L-glutamate transport in via proton symport (GLUt2)
   glu-L [extracellular] + h [extracellular] -> glu-L [cytoplasm] + h [cytoplasm]
   Genes: BG12595 or BG11015

7. L-malate transport in via proton symport (MALt2)
   h [extracellular] + mal-L [extracellular] -> h [cytoplasm] + mal-L [cytoplasm]
   Genes: BG12075 or BG12951 or BG12546

8. iron (III) transport (FE3t4)
   fe3 [extracellular] -> fe3 [cytoplasm]
   Genes: BG10575 and BG10573 and BG10574

9. pyruvate reversible transport via proton symport (PYRt2)
   h [extracellular] + pyr [extracellular] <-> h [cytoplasm] + pyr [cytoplasm]

10. hypoxanthine transport in via proton symport (HXANt2)
   h [extracellular] + hxan [extracellular] -> h [cytoplasm] + hxan [cytoplasm]
   Genes: BG12811 or BG13864

11. L-aspartate transport in via proton symport (ASPt2)
   asp-L [extracellular] + h [extracellular] -> asp-L [cytoplasm] + h [cytoplasm]

12. potassium transport out via proton antiport (Kt3)
   h [extracellular] + k [cytoplasm] -> h [cytoplasm] + k [extracellular]
   Genes: BG12355 or BG12343 or BG12345 or BG12344 or BG12357 or BG12356

13. D-mannose transport in via proton symport (MANt2)
   h [extracellular] + man [extracellular] -> h [cytoplasm] + man [cytoplasm]
   Genes: BG13075

14. Pantothenate reversible transport via proton symport (PNTOt2)
   h [extracellular] + pnto-R [extracellular] <-> h [cytoplasm] + pnto-R [cytoplasm]
   Genes: BG10577

15. glucarate transport in via proton symport (GLCRt2)
   glcr [extracellular] + h [extracellular] -> glcr [cytoplasm] + h [cytoplasm]
   Genes: BG11160

16. deoxycytidine transport in via proton symport (DCYTt2)
   dcyt [extracellular] + h [extracellular] -> dcyt [cytoplasm] + h [cytoplasm]
   Genes: BG10984 or BG14047 or BG11150

17. guanine transport in via proton symport (GUAt2)
   gua [extracellular] + h [extracellular] -> gua [cytoplasm] + h [cytoplasm]
   Genes: BG12811 or BG13864

18. guanosine transport via proton symport (GSNt2r)
   gsn [extracellular] + h [extracellular] <-> gsn [cytoplasm] + h [cytoplasm]
   Genes: BG12548

19. Deoxyribose transport via ABC system (DRIBabc)
   atp [cytoplasm] + drib [extracellular] + h2o [cytoplasm] -> adp [cytoplasm] + drib [cytoplasm] + h [cytoplasm] + pi [cytoplasm]
   Genes: BG10880 or BG10879 or BG10881 or BG10878

20. deoxyadenosine transport in via proton symport (DADNt2)
   dad-2 [extracellular] + h [extracellular] -> dad-2 [cytoplasm] + h [cytoplasm]
   Genes: BG12548

21. L-valine transport in via proton symport (VALt2)
   h [extracellular] + val-L [extracellular] -> h [cytoplasm] + val-L [cytoplasm]
   Genes: BG12573 or (BG11916 and BG11915) or BG11918

22. uridine transport in via proton symport (URIt2)
   h [extracellular] + uri [extracellular] -> h [cytoplasm] + uri [cytoplasm]
   Genes: BG14047 or BG10984 or BG11150

23. Xanthosine transport via proton symport (XTSNt2)
   h [extracellular] + xtsn [extracellular] <-> h [cytoplasm] + xtsn [cytoplasm]
   Genes: BG12548

24. L-alanine transport in via proton symport (ALAt2)
   ala-L [extracellular] + h [extracellular] -> ala-L [cytoplasm] + h [cytoplasm]
   Genes: BG13784 or BG11798 or BG12752

25. glycolate transport via proton symport, reversible (GLYCLTt2r)
   glyclt [extracellular] + h [extracellular] <-> glyclt [cytoplasm] + h [cytoplasm]
   Genes: BG11875 or BG12001

26. L-proline transport in via proton symport (PROt2)
   h [extracellular] + pro-L [extracellular] -> h [cytoplasm] + pro-L [cytoplasm]
   Genes: BG12013 or BG13535 or BG12641 or BG13891

27. ammonium transport via diffusion (NH4t)
   nh4 [extracellular] <-> nh4 [cytoplasm]
   Genes: BG10869

28. spermidine transport out via proton antiport (SPMDt3)
   h [extracellular] + spmd [cytoplasm] -> h [cytoplasm] + spmd [extracellular]
   Genes: BG10905

29. L-arabinitol transport via passive diffusion (ABTt)
   abt-L [extracellular] <-> abt-L [cytoplasm]

30. acetoacetate transport via proton symport (ACACt2)
   acac [extracellular] + h [extracellular] <-> acac [cytoplasm] + h [cytoplasm]

31. N-acetylneuraminate proton symport (ACNAMt2)
   acnam [extracellular] + h [extracellular] -> acnam [cytoplasm] + h [cytoplasm]

32. CO2 transport out via diffusion (CO2t)
   co2 [extracellular] <-> co2 [cytoplasm]

33. D-glucosamine 6-phosphate reversible uniport (GAM6Pt)
   gam6p [extracellular] <-> gam6p [cytoplasm]

34. melibiose transport in via symport (MELIBt2)
   h [extracellular] + melib [extracellular] -> h [cytoplasm] + melib [cytoplasm]

35. Nicotinic acid uptake (NACUP)
   nac [extracellular] -> nac [cytoplasm]

36. O2 transport in via diffusion (O2t)
   o2 [extracellular] <-> o2 [cytoplasm]

37. L-sorbose reversible transport (SRB_Lt)
   srb-L [extracellular] <-> srb-L [cytoplasm]

38. sodium transport out via proton antiport (NAt3)
   h [extracellular] + na1 [cytoplasm] -> h [cytoplasm] + na1 [extracellular]
   Genes: BG14098 or BG13146 or BG14181 or BG12344 or BG12343 or BG12356 or BG12355 or BG12997 or BG12345 or BG13044 or BG12357

39. phosphate transport in via three Na+ symporter (PIt8)
   3 na1 [extracellular] + pi [extracellular] -> 3 na1 [cytoplasm] + pi [cytoplasm]
   Genes: BG11647

Genes: BG10624, BG10933, BG14154, BG13075, BG11101, BG12750, BG11918, BG11916, BG11915, BG12573, BG12595, BG11015, BG12075, BG12951, BG12546, BG10575, BG10573, BG10574, BG12811, BG13864, BG12355, BG12343, BG12345, BG12344, BG12357, BG12356, BG10577, BG11160, BG10984, BG14047, BG11150, BG12548, BG10880, BG10879, BG10881, BG10878, BG13784, BG11798, BG12752, BG11875, BG12001, BG14098, BG13146, BG14181, BG12997, BG13044, BG12013, BG13535, BG12641, BG13891, BG10869, BG11647, BG10905